Transport, Peroxisomal in Homo sapiens
Subsystem of T_47D_Zielinski_2017_core (PhysiCelldFBA/dfba_sbml_models), a genome-scale metabolic model of Homo sapiens. It holds 12 reactions.
The model file names no subsystems; reactions are grouped by the subsystem or pathway that their identifiers have in BiGG, VMH, KEGG or MetaCyc, so a group may be only a fragment of its pathway.

reaction | equation | compartment | EC | gene rule | PMID
ADPtx: ADP transporter, peroxisomal | ADP [cytosol] <=> ADP [peroxisome] | several | - | - | -
ATPtx: ATP transporter, peroxisomal | ATP [cytosol] <=> ATP [peroxisome] | several | - | - | -
CO2tp: CO2 peroxisomal transport | CO2 [cytosol] <=> CO2 [peroxisome] | several | - | - | -
COAtp: coenzyme A transport, peroxisomal | CoA [cytosol] <=> CoA [peroxisome] | several | - | - | -
FRDPtr: lipid, flip-flop intracellular transport | Farnesyl diphosphate [peroxisome] <=> Farnesyl diphosphate [endoplasmic reticulum] | several | - | - | -
H2Otp: H2O transport, peroxisomal | H2O [cytosol] <=> H2O [peroxisome] | several | - | - | -
HMGCOAtx: Hydroxymethylglutaryl-CoA reversible peroxisomal transport | Hydroxymethylglutaryl-CoA [cytosol] <=> Hydroxymethylglutaryl-CoA [peroxisome] | several | - | - | -
Htx: H transporter, peroxisome | H+ [cytosol] <=> H+ [peroxisome] | several | - | - | -
NADPHtxu: NADPH transporter, peroxisome | NADPH [cytosol] => NADPH [peroxisome] | several | - | - | -
NADPtxu: NADP transporter, peroxisome | NADP+ [peroxisome] => NADP+ [cytosol] | several | - | - | -
O2tp: O2  transport, peroxisomal | O2 [cytosol] <=> O2 [peroxisome] | several | - | - | -
PPItx: Diphosphate transporter, peroxisome | Diphosphate [cytosol] <=> Diphosphate [peroxisome] | several | - | - | -